Lactobacillus ceti DSM 22408 (Tjmoutinho/Lactobacillus): Pentose phosphate pathway
Organism: Ligilactobacillus ceti DSM 22408
11 reactions and 10 genes.
The model file names no subsystems; reactions are grouped by the subsystem or pathway that their identifiers have in BiGG, VMH, KEGG or MetaCyc, so a group may be only a fragment of its pathway.

reaction | equation | compartment | EC | gene rule | PMID
ATP:D-ribose 5-phosphotransferase | ATP + D-Ribose <-> ADP + H+ + ribose-5-phosphate | cytosol | 2.7.1.15 | 1122146_._4_._peg_._54 | -
ATP:D-ribose-5-phosphate diphosphotransferase | ATP + ribose-5-phosphate <-> AMP + H+ + PRPP | cytosol | 2.7.6.1 | 1122146_._4_._peg_._130 or 1122146_._4_._peg_._77 | -
D-Ribose 1,5-phosphomutase | Ribose 1-phosphate <-> ribose-5-phosphate | cytosol | 5.4.2.2, 5.4.2.7 | 1122146_._4_._peg_._881 | -
ATP:(R)-glycerate 2-phosphotransferase | ATP + Glycerate <-> ADP + H+ + 2-Phospho-D-glycerate | cytosol | 2.7.1.-, 2.7.1.165, 2.7.1.31 | 1122146_._4_._peg_._309 | -
Deoxyribokinase | ADP + H+ + deoxyribose-5-phosphate <-> ATP + Thyminose | cytosol | 2.7.1.15 | 1122146_._4_._peg_._54 | -
beta-D-Glucose-6-phosphate:NADP+ 1-oxoreductase | NADP + beta-D-Glucose 6-phosphate <-> NADPH + H+ + 6-phospho-D-glucono-1-5-lactone | cytosol | 1.1.1.49 | 1122146_._4_._peg_._1045 | -
6-Phospho-D-glucono-1,5-lactone lactonohydrolase | H2O + 6-phospho-D-glucono-1-5-lactone -> H+ + 6-Phospho-D-gluconate | cytosol | 3.1.1.31 | 1122146_._4_._peg_._1077 | -
6-Phospho-D-gluconate:NADP+ 2-oxidoreductase (decarboxylating) | NADP + 6-Phospho-D-gluconate -> NADPH + CO2 + D-Ribulose5-phosphate | cytosol | 1.1.1.351, 1.1.1.44 | 1122146_._4_._peg_._914 | -
D-Ribulose-5-phosphate 3-epimerase | D-Ribulose5-phosphate <-> D-Xylulose5-phosphate | cytosol | 5.1.3.1 | 1122146_._4_._peg_._567 | -
D-Xylulose 5-phosphate D-glyceraldehyde-3-phosphate-lyase (adding phosphate; acetyl-phosphate-forming) | Phosphate + D-Xylulose5-phosphate -> H2O + Glyceraldehyde3-phosphate + Acetylphosphate | cytosol | 4.1.2.22, 4.1.2.9 | 1122146_._4_._peg_._385 | -
D-ribose-5-phosphate aldose-ketose-isomerase | D-Ribulose5-phosphate -> ribose-5-phosphate | cytosol | 5.3.1.6 | - | -